Path2Models BMID000000142215: Tetracycline biosynthesis
Organism: Listeria monocytogenes L312
1 reaction and 4 genes.
The model assigns no subsystems; reactions are grouped by the KEGG pathway of their KEGG reaction, so a group may be only a fragment of its pathway. Arrows are two-way because the pipeline did not curate directions.

reaction | equation | compartment | EC | gene rule | PMID
MNXR358_i: Acetyl-CoA:carbon-dioxide ligase (ADP-forming) | H(+) + malonyl-CoA(5-) + ADP + phosphate <-> acetyl-CoA(4-) + ATP + bicarbonate | intracellular | 6.4.1.2 | LMOL312_1352 or LMOL312_1353 or LMOL312_1572 or LMOL312_1573 | -

Genes: LMOL312_1352, LMOL312_1353, LMOL312_1572, LMOL312_1573